Model Exported from COBRA Toolbox (pwendering/COMMIT): Reactions with no subsystem (part 1 of 8)
Organism: an organism or community that the file does not name
1832 reactions and 997 genes.

reaction | equation | compartment | EC | gene rule | PMID
MNXR95314_c | Dodecanoyl CoA n C120CoA C33H54N7O17P3S + NAD+ <-> H+ + NADH + Trans Dodec 2 enoyl CoA C33H52N7O17P3S | cytosol | - | Soil787|Soil787.peg.1151 | -
MNXR97890_c | (S)-3-Hydroxydodecanoyl-CoA <-> H2O + Trans Dodec 2 enoyl CoA C33H52N7O17P3S | cytosol | - | Soil787|Soil787.peg.3242 | -
MNXR95313_c | H+ + NADH + Trans Dodec 2 enoyl CoA C33H52N7O17P3S -> Dodecanoyl-CoA (n-C12:0CoA) + NAD+ | cytosol | - | Soil787|Soil787.peg.4787 | -
MNXR99128_c | H2O + Dodecanoyl-CoA (n-C12:0CoA) -> H+ + CoA + Dodecanoate (n-C12:0) | cytosol | - | - | -
MNXR94757_c | Dodecanoate (n-C12:0) + ATP + 2-Acyl-sn-glycero-3-phosphoethanolamine (n-C12:0) -> Diphosphate + AMP + Phosphatidylethanolamine (didodecanoyl, n-C12:0) | cytosol | - | Soil787|Soil787.peg.2163 | -
MNXR94771_c | Dodecanoate (n-C12:0) + ATP + 2-Acyl-sn-glycero-3-phosphoglycerol (n-C12:0) -> Diphosphate + AMP + Phosphatidylglycerol (didodecanoyl, n-C12:0) | cytosol | - | Soil787|Soil787.peg.2163 | -
MNXR95146_c | Dodecanoate (n-C12:0) + ATP + Acyl carrier protein -> Diphosphate + AMP + Dodecanoyl-ACP (n-C12:0ACP) | cytosol | - | Soil787|Soil787.peg.2163 or (Soil787|Soil787.peg.1349 and Soil787|Soil787.peg.2163) | -
MNXR94957_c | H+ + Malonyl-[acyl-carrier protein] + Dodecanoyl-ACP (n-C12:0ACP) -> CO2 + 3-Oxotetradecanoyl-[acyl-carrier protein] + Acyl carrier protein | cytosol | - | Soil787|Soil787.peg.1106 or Soil787|Soil787.peg.1348 or Soil787|Soil787.peg.1352 | -
MNXR94944_c | H+ + 3-Oxotetradecanoyl-[acyl-carrier protein] + NADPH -> NADP+ + (R)-3-Hydroxytetradecanoyl-[acyl-carrier protein] | cytosol | - | Soil787|Soil787.peg.461 | -
MNXR94872_c | CoA + (R)-3-Hydroxytetradecanoyl-[acyl-carrier protein] <-> (R)-3-hydroxytetradecanoyl-coa + Acyl carrier protein | cytosol | - | - | -
MNXR104022_c | H+ + NADPH + 3-Oxotetradecanoyl-CoA <-> (R)-3-hydroxytetradecanoyl-coa + NADP+ | cytosol | - | Soil787|Soil787.peg.1920 | -
MNXR95138_c | Tetradecanoate (n-C14:0) + ATP + Acyl carrier protein -> Diphosphate + AMP + Myristoyl-ACP (n-C14:0ACP) | cytosol | - | Soil787|Soil787.peg.2163 or (Soil787|Soil787.peg.1349 and Soil787|Soil787.peg.2163) | -
MNXR94959_c | H+ + Malonyl-[acyl-carrier protein] + Myristoyl-ACP (n-C14:0ACP) -> CO2 + 3-Oxohexadecanoyl-[acyl-carrier protein] + Acyl carrier protein | cytosol | - | Soil787|Soil787.peg.1106 or Soil787|Soil787.peg.1348 or Soil787|Soil787.peg.1352 | -
MNXR94946_c | H+ + 3-Oxohexadecanoyl-[acyl-carrier protein] + NADPH <-> R-3-hydroxypalmitoyl-[acyl-carrier protein] + NADP+ | cytosol | - | Soil787|Soil787.peg.1229 or Soil787|Soil787.peg.1920 or Soil787|Soil787.peg.212 or Soil787|Soil787.peg.2586 or Soil787|Soil787.peg.2594 or Soil787|Soil787.peg.2784 | -
MNXR94881_c | R-3-hydroxypalmitoyl-[acyl-carrier protein] -> H2O + Trans-Hexadec-2-enoyl-[acyl-carrier protein] | cytosol | - | Soil787|Soil787.peg.5489 | -
MNXR97855_c | H+ + NADH + Trans-Hexadec-2-enoyl-[acyl-carrier protein] -> Palmitoyl-ACP (n-C16:0ACP) + NAD+ | cytosol | - | - | -
MNXR94961_c | H+ + Malonyl-[acyl-carrier protein] + Palmitoyl-ACP (n-C16:0ACP) -> CO2 + 3-Oxooctadecanoyl-[acyl-carrier protein] + Acyl carrier protein | cytosol | - | Soil787|Soil787.peg.1106 or Soil787|Soil787.peg.1348 or Soil787|Soil787.peg.1352 | -
MNXR94948_c | H+ + 3-Oxooctadecanoyl-[acyl-carrier protein] + NADPH <-> NADP+ + (R)-3-Hydroxyoctadecanoyl-[acyl-carrier protein] | cytosol | - | Soil787|Soil787.peg.1229 or Soil787|Soil787.peg.1920 or Soil787|Soil787.peg.212 or Soil787|Soil787.peg.2586 or Soil787|Soil787.peg.2594 or Soil787|Soil787.peg.2784 | -
MNXR94883_c | (R)-3-Hydroxyoctadecanoyl-[acyl-carrier protein] -> H2O + Trans-octadec-2-enoyl-[acyl-carrier protein] | cytosol | - | Soil787|Soil787.peg.5489 | -
MNXR97859_c | H+ + NADH + Trans-octadec-2-enoyl-[acyl-carrier protein] -> Octadecanoyl-ACP (n-C18:0ACP) + NAD+ | cytosol | - | - | -
MNXR95400_c | H+ + Octadecanoyl-ACP (n-C18:0ACP) + Phosphate -> Octadecanoyl-phosphate (n-C18:0) + Acyl carrier protein | cytosol | - | Soil787|Soil787.peg.1349 or Soil787|Soil787.peg.1353 | -
MNXR95874_c | Octadecanoyl-phosphate (n-C18:0) + Glycerol 3-phosphate -> H+ + 1-octadecanoyl-sn-glycerol 3-phosphate + Phosphate | cytosol | - | Soil787|Soil787.peg.3173 or Soil787|Soil787.peg.3305 | -
MNXR95565_c | Octadecanoyl-ACP (n-C18:0ACP) + 1-octadecanoyl-sn-glycerol 3-phosphate -> 1,2-dioctadecanoyl-sn-glycerol 3-phosphate + Acyl carrier protein | cytosol | - | Soil787|Soil787.peg.3166 | -
MNXR97160_c | H+ + 1,2-dioctadecanoyl-sn-glycerol 3-phosphate + CTP -> Diphosphate + CDP-1,2-dioctadecanoylglycerol | cytosol | - | Soil787|Soil787.peg.1249 | -
MNXR102595_c | CDP-1,2-dioctadecanoylglycerol + Glycerol 3-phosphate -> H+ + CMP + Phosphatidylglycerophosphate (dioctadecanoyl, n-C18:0) | cytosol | - | Soil787|Soil787.peg.1222 or Soil787|Soil787.peg.5488 | -
MNXR103271_c | CDP-1,2-dioctadecanoylglycerol + L-Serine -> H+ + CMP + Phosphatidylserine (dioctadecanoyl, n-C18:0) | cytosol | - | - | -
MNXR103234_c | H+ + Phosphatidylserine (dioctadecanoyl, n-C18:0) -> CO2 + Phosphatidylethanolamine (dioctadecanoyl, n-C18:0) | cytosol | - | - | -
MNXR102979_c | H2O + Phosphatidylethanolamine (dioctadecanoyl, n-C18:0) -> H+ + Octadecanoate (n-C18:0) + 2-Acyl-sn-glycero-3-phosphoethanolamine (n-C18:0) | cytosol | - | - | -
MNXR94762_c | Octadecanoate (n-C18:0) + ATP + 2-Acyl-sn-glycero-3-phosphoethanolamine (n-C18:0) -> Diphosphate + AMP + Phosphatidylethanolamine (dioctadecanoyl, n-C18:0) | cytosol | - | Soil787|Soil787.peg.2163 | -
MNXR94776_c | 2-Acyl-sn-glycero-3-phosphoglycerol (n-C18:0) + Octadecanoate (n-C18:0) + ATP -> Diphosphate + AMP + Phosphatidylglycerol (dioctadecanoyl, n-C18:0) | cytosol | - | Soil787|Soil787.peg.2163 | -
MNXR95145_c | Octadecanoate (n-C18:0) + ATP + Acyl carrier protein -> Diphosphate + AMP + Octadecanoyl-ACP (n-C18:0ACP) | cytosol | - | Soil787|Soil787.peg.2163 or (Soil787|Soil787.peg.1349 and Soil787|Soil787.peg.2163) | -
MNXR99860_c | Octadecanoyl-ACP (n-C18:0ACP) + Glycerol 3-phosphate -> 1-octadecanoyl-sn-glycerol 3-phosphate + Acyl carrier protein | cytosol | - | Soil787|Soil787.peg.1349 or Soil787|Soil787.peg.1353 or Soil787|Soil787.peg.3173 | -
MNXR136209_c | H+ + Stearoyl-CoA (n-C18:0CoA) + 1-octadecanoyl-sn-glycerol 3-phosphate -> CoA + 1,2-dioctadecanoyl-sn-glycerol 3-phosphate | cytosol | - | Soil787|Soil787.peg.3166 | -
MNXR101146_c | H2O + 1-octadecanoyl-sn-glycerol 3-phosphate <-> H+ + Octadecanoate (n-C18:0) + Glycerol 3-phosphate | cytosol | - | Soil787|Soil787.peg.2467 | -
MNXR99259_c | 9 CoA + 8 H2O + Octadecanoate (n-C18:0) + ATP + 8 FAD + 8 NAD+ -> 8 H+ + 8 NADH + Diphosphate + AMP + 9 Acetyl-CoA + 8 FADH2 | cytosol | - | - | -
MNXR95193_c | Acetoacetate + Acetyl-CoA -> Acetoacetyl-CoA + Acetate | cytosol | - | Soil787|Soil787.peg.2736 | -
MNXR95194_c | 2 Acetyl-CoA <-> CoA + Acetoacetyl-CoA | cytosol | - | Soil787|Soil787.peg.1146 or Soil787|Soil787.peg.609 | -
RXN-20155_c | Acetyl-CoA + a [protein] S-acetyl-L-cysteine <-> Acetoacetyl-CoA + a [protein]-L-cysteine | cytosol | - | Soil787|Soil787.peg.609 | -
MNXR106949_c | Acetoacetyl-CoA + H2O -> H+ + CoA + Acetoacetate | cytosol | - | Soil787|Soil787.peg.2737 | -
MNXR102148_c | Acetoacetate + Succinyl-CoA -> Acetoacetyl-CoA + Succinate | cytosol | - | Soil787|Soil787.peg.2737 or Soil787|Soil787.peg.610 or (Soil787|Soil787.peg.610 and Soil787|Soil787.peg.611) | -
MNXR106951_c | Acetoacetate + Butanoyl-CoA <-> Acetoacetyl-CoA + Butyrate | cytosol | - | Soil787|Soil787.peg.2737 | -
MNXR100565_c | H+ + Acetoacetyl-CoA + NADPH -> (S)-3-Hydroxybutanoyl-CoA + NADP+ | cytosol | - | Soil787|Soil787.peg.1145 or Soil787|Soil787.peg.3242 | -
MNXR100541_c_3 | (S)-3-Hydroxybutanoyl-CoA + NAD+ -> H+ + NADH + Acetoacetyl-CoA | cytosol | - | Soil787|Soil787.peg.5032 | -
MNXR107256_c | H+ + Acetoacetyl-CoA + NADPH -> R 3 Hydroxybutanoyl CoA + NADP+ | cytosol | - | Soil787|Soil787.peg.1350 | -
MNXR108069_c | (S)-3-Hydroxybutanoyl-CoA <-> R 3 Hydroxybutanoyl CoA | cytosol | - | Soil787|Soil787.peg.3242 | -
MNXR97883_c | (S)-3-Hydroxybutanoyl-CoA <-> H2O + Crotonoyl-CoA | cytosol | - | Soil787|Soil787.peg.3242 | -
MNXR95305_c | H+ + NADH + Crotonoyl-CoA -> Butanoyl-CoA + NAD+ | cytosol | - | Soil787|Soil787.peg.1151 or Soil787|Soil787.peg.2475 or Soil787|Soil787.peg.4787 | -
MNXR95302_c | Butanoyl-CoA + FAD <-> Crotonoyl-CoA + FADH2 | cytosol | - | - | -
MNXR115742_c | H+ + Butanoyl-CoA + ETF-Oxidized <-> Crotonoyl-CoA + ETF-Reduced | cytosol | - | Soil787|Soil787.peg.1151 or Soil787|Soil787.peg.1155 | -
MNXR118568_c | H+ + Octanoyl-CoA (n-C8:0CoA) + ETF-Oxidized <-> 2E Octenoyl CoA + ETF-Reduced | cytosol | - | Soil787|Soil787.peg.1155 or Soil787|Soil787.peg.1151 | -
MNXR118590_c | H+ + Dodecanoyl-CoA (n-C12:0CoA) + ETF-Oxidized <-> Trans Dodec 2 enoyl CoA C33H52N7O17P3S + ETF-Reduced | cytosol | - | Soil787|Soil787.peg.1155 or Soil787|Soil787.peg.1151 | -
MNXR118595_c | H+ + Hexanoyl CoA + ETF-Oxidized <-> Trans-Hex-2-enoyl-CoA + ETF-Reduced | cytosol | - | Soil787|Soil787.peg.1155 or Soil787|Soil787.peg.1151 | -
MNXR116210_c | H+ + cyclohexane-1-carbonyl-CoA + ETF-Oxidized <-> cyclohex-1-ene-1-carbonyl-CoA + ETF-Reduced | cytosol | - | Soil787|Soil787.peg.1155 or Soil787|Soil787.peg.1151 | -
MNXR113928_c | cyclohexane-1-carbonyl-CoA + Electron-transferring flavoprotein <-> cyclohex-1-ene-1-carbonyl-CoA + Reduced electron-transferring flavoprotein | cytosol | - | Soil787|Soil787.peg.1155 or Soil787|Soil787.peg.1151 | -
MNXR139277_c | Propanoyl-CoA + Electron-transferring flavoprotein <-> Acrylyl CoA + Reduced electron-transferring flavoprotein | cytosol | - | Soil787|Soil787.peg.1155 or Soil787|Soil787.peg.1151 | -
MNXR113456_c | glutaryl-CoA + Electron-transferring flavoprotein <-> (E)-glutaconyl-CoA + Reduced electron-transferring flavoprotein | cytosol | - | Soil787|Soil787.peg.1155 or Soil787|Soil787.peg.1151 | -
MNXR109695_c | glutaryl-CoA + 2 an oxidized unknown electron carrier <-> Reduced acceptor + (E)-glutaconyl-CoA | cytosol | - | Soil787|Soil787.peg.1155 or Soil787|Soil787.peg.1151 | -
MNXR106495_c | Glycine + 4 an oxidized unknown electron carrier <-> H+ + CO2 + 2 Reduced acceptor + cyanide | cytosol | - | Soil787|Soil787.peg.650 | -
MNXR106691_c | Nitrite + H2O + 2 an oxidized unknown electron carrier <-> Nitrate + Reduced acceptor | cytosol | - | Soil787|Soil787.peg.2375 or Soil787|Soil787.peg.883 or Soil787|Soil787.peg.5795 or Soil787|Soil787.peg.5791 or Soil787|Soil787.peg.2377 or Soil787|Soil787.peg.5794 | -
MNXR102061_c | Nitrate + Reduced thioredoxin -> Nitrite + Oxidized thioredoxin + H2O | cytosol | - | Soil787|Soil787.peg.6812 | -
MNXR102062_c | 5 H+ + 3 NADH + Nitrite -> Ammonium + 2 H2O + 3 NAD+ | cytosol | - | Soil787|Soil787.peg.2377 and Soil787|Soil787.peg.5792 | -
MNXR102068_c | 4 H+ + 3 NADH + Nitrite -> Ammonium hydroxide + H2O + 3 NAD+ | cytosol | - | Soil787|Soil787.peg.2376 | -
MNXR101949_c | H+ + Ammonium hydroxide <-> Ammonium + H2O | cytosol | - | - | -
MNXR102069_c | 4 H+ + Nitrite + 3 NADPH -> Ammonium hydroxide + H2O + 3 NADP+ | cytosol | - | Soil787|Soil787.peg.2376 | -
MNXR102063_c | 5 H+ + Nitrite + 3 NADPH -> Ammonium + 2 H2O + 3 NADP+ | cytosol | - | Soil787|Soil787.peg.5794 or Soil787|Soil787.peg.5791 or Soil787|Soil787.peg.5791 or Soil787|Soil787.peg.2377 or Soil787|Soil787.peg.5792 or Soil787|Soil787.peg.2376 | -
MNXR101964_c | Nitrite + H2O + NAD+ <-> H+ + NADH + Nitrate | cytosol | - | Soil787|Soil787.peg.883 | -
MNXR134590_c | NADH + 2 NO + 2 O2 <-> H+ + 2 Nitrate + NAD+ | cytosol | - | Soil787|Soil787.peg.5725 | -
MNXR134591_c | 2 NO + 2 O2 + NADPH <-> H+ + 2 Nitrate + NADP+ | cytosol | - | Soil787|Soil787.peg.5725 | -
MNXR106690_c | H+ + Nitrate + NADPH -> Nitrite + H2O + NADP+ | cytosol | - | Soil787|Soil787.peg.883 | -
MNXR116087_c | H+ + Nitrate + NAD(P)H -> Nitrite + H2O + NAD(P)+ | cytosol | - | Soil787|Soil787.peg.883 | -
MNXR115927_c | H2O + L-Glutamate + NAD(P)+ <-> H+ + Ammonium + 2-Oxoglutarate + NAD(P)H | cytosol | - | Soil787|Soil787.peg.542 | -
MNXR115974_c | (R)-Glycerate + NAD(P)+ <-> H+ + Hydroxypyruvate + NAD(P)H | cytosol | - | Soil787|Soil787.peg.5246 | -
MNXR115935_c | H+ + Dihydroxyacetone phosphate + NAD(P)H -> Glycerol 3-phosphate + NAD(P)+ | cytosol | - | Soil787|Soil787.peg.3174 | -
MNXR140073_c | NAD(P)+ + D-glucopyranose <-> H+ + Gluconolactone + NAD(P)H | cytosol | - | Soil787|Soil787.peg.4240 | -
MNXR108728_c | H+ + (2S,4S)-4-hydroxy-2,3,4,5-tetrahydrodipicolinate + NAD(P)H -> H2O + tetrahydrodipicolinate + NAD(P)+ | cytosol | - | Soil787|Soil787.peg.3224 | -
MNXR117383_c | L-RHAMNOFURANOSE + NAD(P)+ -> H+ + L-rhamnono-1,4-lactone + NAD(P)H | cytosol | - | Soil787|Soil787.peg.461 | -
MNXR120848_c | H+ + O2 + aurachin C + NAD(P)H -> 4-hydroxy-2-methyl-3-oxo-4-farnesyl-3,4-dihydroquinoline-1-oxide + H2O + NAD(P)+ | cytosol | - | Soil787|Soil787.peg.2520 | -
MNXR118956_c | 2 D-Glucose 6-phosphate + NAD(P)+ <-> H+ + 6-phospho-D-glucono-1,5-lactone + NAD(P)H | cytosol | - | Soil787|Soil787.peg.3978 | -
MNXR116243_c | 2 Nitric oxide + 2 O2 + NAD(P)H -> H+ + 2 Nitrate + NAD(P)+ | cytosol | - | Soil787|Soil787.peg.5725 | -
MNXR118281_c | FADH2 + NAD(P)+ <-> 2 H+ + FAD + NAD(P)H | cytosol | - | Soil787|Soil787.peg.4639 | -
MNXR124078_c | H+ + 2-Hydroxy-3-oxopropanoate + NAD(P)H -> (R)-Glycerate + NAD(P)+ | cytosol | - | Soil787|Soil787.peg.4866 or Soil787|Soil787.peg.5192 or Soil787|Soil787.peg.5267 | -
MNXR100328_c | (R)-Glycerate + ATP -> H+ + 3-Phospho-D-glycerate + ADP | cytosol | - | Soil787|Soil787.peg.4209 | -
MNXR102527_c | 3-Phospho-D-glycerate + NAD+ -> H+ + NADH + 3-Phosphohydroxypyruvate | cytosol | - | Soil787|Soil787.peg.3150 | -
MNXR103225_c | 3-Phosphohydroxypyruvate + L-Glutamate -> 2-Oxoglutarate + O-Phospho-L-serine | cytosol | - | Soil787|Soil787.peg.1810 | -
MNXR95186_c | 4-Aminobutanoate + 2-Oxoglutarate -> Succinic semialdehyde + L-Glutamate | cytosol | - | Soil787|Soil787.peg.5218 or Soil787|Soil787.peg.5540 | -
MNXR104540_c | Succinic semialdehyde + H2O + NAD+ -> 2 H+ + NADH + Succinate | cytosol | - | Soil787|Soil787.peg.5219 or Soil787|Soil787.peg.5267 | -
MNXR138582_c | Methylisocitrate <-> Pyruvate + Succinate | cytosol | - | Soil787|Soil787.peg.1152 | -
MNXR95260_c | H+ + 2-Oxobutanoate + Pyruvate -> (S)-2-Aceto-2-hydroxybutanoate + CO2 | cytosol | - | Soil787|Soil787.peg.2611 or Soil787|Soil787.peg.2613 or Soil787|Soil787.peg.6388 or Soil787|Soil787.peg.6827 or Soil787|Soil787.peg.6828 or (Soil787|Soil787.peg.2611 and Soil787|Soil787.peg.2613) or (Soil787|Soil787.peg.2611 and Soil787|Soil787.peg.6827) or (Soil787|Soil787.peg.6388 and Soil787|Soil787.peg.6827) or (Soil787|Soil787.peg.6827 and Soil787|Soil787.peg.6828) | -
MNXR100902_c | H+ + (S)-2-Aceto-2-hydroxybutanoate + NADPH -> (R)-2,3-Dihydroxy-3-methylpentanoate + NADP+ | cytosol | - | Soil787|Soil787.peg.6826 | -
MNXR97359_c | (R)-2,3-Dihydroxy-3-methylpentanoate -> H2O + (S)-3-Methyl-2-oxopentanoate | cytosol | - | Soil787|Soil787.peg.285 or Soil787|Soil787.peg.4079 | -
MNXR96228_c | 2-Oxoglutarate + L-Isoleucine <-> (S)-3-Methyl-2-oxopentanoate + L-Glutamate | cytosol | - | Soil787|Soil787.peg.5734 | -
MNXR102174_c | CoA + (S)-3-Methyl-2-oxopentanoate + NAD+ -> NADH + CO2 + 2-Methylbutanoyl-CoA | cytosol | - | Soil787|Soil787.peg.1147 or (Soil787|Soil787.peg.3100 and Soil787|Soil787.peg.3101 and Soil787|Soil787.peg.3102 and Soil787|Soil787.peg.3103) | -
MNXR95309_c | O2 + 2 2-Methylbutanoyl-CoA -> 2 H2O + 2 Trans-2-Methylbut-2-enoyl-CoA | cytosol | - | Soil787|Soil787.peg.2475 or Soil787|Soil787.peg.4787 | -
MNXR97894_c | H2O + Trans-2-Methylbut-2-enoyl-CoA <-> (S)-3-Hydroxy-2-methylbutyryl-CoA | cytosol | - | - | -
MNXR100550_c | (S)-3-Hydroxy-2-methylbutyryl-CoA + NAD+ <-> H+ + NADH + 2-Methyl-3-acetoacetyl-CoA | cytosol | - | Soil787|Soil787.peg.2473 | -
MNXR95195_c | CoA + 2-Methyl-3-acetoacetyl-CoA -> Acetyl-CoA + Propanoyl-CoA | cytosol | - | Soil787|Soil787.peg.2474 or Soil787|Soil787.peg.609 | -
MNXR95197_c | Hexanoyl-CoA (n-C6:0CoA) + Acetyl-CoA <-> CoA + 3-Oxooctanoyl-CoA | cytosol | - | Soil787|Soil787.peg.2474 | -
MNXR109092_c | CoA + 3-Oxooctanoyl-CoA -> Acetyl-CoA + Hexanoyl CoA | cytosol | - | Soil787|Soil787.peg.609 or Soil787|Soil787.peg.2474 or Soil787|Soil787.peg.1146 | -
MNXR95202_c | Dodecanoyl CoA n C120CoA C33H54N7O17P3S + Acetyl-CoA <-> CoA + 3-Oxotetradecanoyl-CoA | cytosol | - | Soil787|Soil787.peg.2474 | -
MNXR95201_c | CoA + 3-Oxotetradecanoyl-CoA -> Acetyl-CoA + Dodecanoyl-CoA (n-C12:0CoA) | cytosol | - | Soil787|Soil787.peg.609 or Soil787|Soil787.peg.2474 or Soil787|Soil787.peg.1146 | -
MNXR95210_c | CoA + Acetaldehyde + NAD+ <-> H+ + NADH + Acetyl-CoA | cytosol | - | Soil787|Soil787.peg.2770 or Soil787|Soil787.peg.5850 or Soil787|Soil787.peg.891 | -
MNXR95219_c | Acetyl-CoA + ATP + Bicarbonate -> H+ + Malonyl-CoA + ADP + Phosphate | cytosol | - | Soil787|Soil787.peg.1634 or (Soil787|Soil787.peg.1634 and Soil787|Soil787.peg.1635 and Soil787|Soil787.peg.3058 and Soil787|Soil787.peg.3059 and Soil787|Soil787.peg.3229) | -
MNXR100911_c | 23 H+ + Acetyl-CoA + 8 Malonyl-CoA + 16 NADPH -> 9 CoA + 8 CO2 + 7 H2O + Octadecanoate (n-C18:0) + 16 NADP+ | cytosol | - | (Soil787|Soil787.peg.1348 and Soil787|Soil787.peg.1352) or (Soil787|Soil787.peg.1348 and Soil787|Soil787.peg.1350 and Soil787|Soil787.peg.1351 and Soil787|Soil787.peg.1352 and Soil787|Soil787.peg.6106) or (Soil787|Soil787.peg.1348 and Soil787|Soil787.peg.1350 and Soil787|Soil787.peg.1351 and Soil787|Soil787.peg.2382 and Soil787|Soil787.peg.4848 and Soil787|Soil787.peg.5489) | -
MNXR142329_c | H2O + 2-Acyl-sn-glycero-3-phosphoethanolamine (n-C18:0) <-> H+ + Octadecanoate (n-C18:0) + Glycerophosphoethanolamine | cytosol | - | Soil787|Soil787.peg.2467 | -
MNXR99164_c | CoA + Octadecanoate (n-C18:0) + ATP -> H+ + Diphosphate + AMP + Stearoyl-CoA (n-C18:0CoA) | cytosol | - | Soil787|Soil787.peg.2476 or Soil787|Soil787.peg.3860 or Soil787|Soil787.peg.3859 or Soil787|Soil787.peg.2163 or Soil787|Soil787.peg.6414 | -
MNXR99133_c | H2O + Stearoyl-CoA (n-C18:0CoA) -> H+ + CoA + Octadecanoate (n-C18:0) | cytosol | - | - | -
MNXR127022_c | Stearoyl-CoA (n-C18:0CoA) + Glycerol 3-phosphate -> CoA + 1-octadecanoyl-sn-glycerol 3-phosphate | cytosol | - | (Soil787|Soil787.peg.1353 and Soil787|Soil787.peg.3305) or Soil787|Soil787.peg.3173 | -
MNXR142316_c | H2O + L 2 Lysophosphatidylethanolamine <-> H+ + octadecenoate + Glycerophosphoethanolamine | cytosol | - | Soil787|Soil787.peg.2467 | -
MNXR142327_c | H2O + 2-Acyl-sn-glycero-3-phosphoethanolamine (n-C16:0) <-> H+ + Hexadecanoate (n-C16:0) + Glycerophosphoethanolamine | cytosol | - | Soil787|Soil787.peg.2467 | -
MNXR94760_c | Hexadecanoate (n-C16:0) + ATP + 2-Acyl-sn-glycero-3-phosphoethanolamine (n-C16:0) -> Diphosphate + AMP + Phosphatidylethanolamine (dihexadecanoyl, n-C16:0) | cytosol | - | Soil787|Soil787.peg.2163 | -
MNXR94774_c | Hexadecanoate (n-C16:0) + ATP + 2-Acyl-sn-glycero-3-phosphoglycerol (n-C16:0) -> Diphosphate + AMP + Phosphatidylglycerol (dihexadecanoyl, n-C16:0) | cytosol | - | Soil787|Soil787.peg.2163 | -
MNXR95142_c | Hexadecanoate (n-C16:0) + ATP + Acyl carrier protein -> Diphosphate + AMP + Palmitoyl-ACP (n-C16:0ACP) | cytosol | - | Soil787|Soil787.peg.2163 or (Soil787|Soil787.peg.1349 and Soil787|Soil787.peg.2163) | -
MNXR95398_c | H+ + Palmitoyl-ACP (n-C16:0ACP) + Phosphate -> Hexadecanoyl-phosphate (n-C16:0) + Acyl carrier protein | cytosol | - | Soil787|Soil787.peg.1349 or Soil787|Soil787.peg.1353 | -
MNXR95872_c | Hexadecanoyl-phosphate (n-C16:0) + Glycerol 3-phosphate -> H+ + Phosphate + 1-hexadecanoyl-sn-glycerol 3-phosphate | cytosol | - | Soil787|Soil787.peg.3173 or Soil787|Soil787.peg.3305 | -
MNXR95561_c | Palmitoyl-ACP (n-C16:0ACP) + 1-hexadecanoyl-sn-glycerol 3-phosphate -> 1,2-dihexadecanoyl-sn-glycerol 3-phosphate + Acyl carrier protein | cytosol | - | Soil787|Soil787.peg.3166 | -
MNXR97157_c | H+ + 1,2-dihexadecanoyl-sn-glycerol 3-phosphate + CTP -> Diphosphate + CDP-1,2-dihexadecanoylglycerol | cytosol | - | Soil787|Soil787.peg.1249 | -
MNXR102592_c | CDP-1,2-dihexadecanoylglycerol + Glycerol 3-phosphate -> H+ + CMP + Phosphatidylglycerophosphate (dihexadecanoyl, n-C16:0) | cytosol | - | Soil787|Soil787.peg.1222 or Soil787|Soil787.peg.5488 | -
MNXR103269_c | CDP-1,2-dihexadecanoylglycerol + L-Serine -> H+ + CMP + Phosphatidylserine (dihexadecanoyl, n-C16:0) | cytosol | - | - | -
MNXR103232_c | H+ + Phosphatidylserine (dihexadecanoyl, n-C16:0) -> CO2 + Phosphatidylethanolamine (dihexadecanoyl, n-C16:0) | cytosol | - | - | -
MNXR102350_c | 1,2-dihexadecanoyl-sn-glycerol 3-phosphate + H2O -> 1,2-Diacyl-sn-glycerol (dihexadecanoyl, n-C16:0) + Phosphate | cytosol | - | - | -
MNXR97094_c | ATP + 1,2-Diacyl-sn-glycerol (dihexadecanoyl, n-C16:0) -> H+ + 1,2-dihexadecanoyl-sn-glycerol 3-phosphate + ADP | cytosol | - | Soil787|Soil787.peg.5978 | -
MNXR95141_c | ATP + Tetradecenoate (n-C14:1) + Acyl carrier protein -> Diphosphate + AMP + Cis-tetradec-7-enoyl-[acyl-carrier protein] (n-C14:1) | cytosol | - | Soil787|Soil787.peg.2163 or (Soil787|Soil787.peg.1349 and Soil787|Soil787.peg.2163) | -
MNXR94960_c | H+ + Cis-tetradec-7-enoyl-[acyl-carrier protein] (n-C14:1) + Malonyl-[acyl-carrier protein] -> CO2 + 3-oxo-cis-palm-9-eoyl-[acyl-carrier protein] + Acyl carrier protein | cytosol | - | Soil787|Soil787.peg.1348 or Soil787|Soil787.peg.1352 | -
MNXR94947_c | H+ + NADPH + 3-oxo-cis-palm-9-eoyl-[acyl-carrier protein] -> NADP+ + (R)-3-hydroxy-cis-palm-9-eoyl-[acyl-carrier protein] | cytosol | - | Soil787|Soil787.peg.1229 or Soil787|Soil787.peg.1920 or Soil787|Soil787.peg.212 or Soil787|Soil787.peg.2586 or Soil787|Soil787.peg.2594 or Soil787|Soil787.peg.2784 | -
MNXR94882_c | (R)-3-hydroxy-cis-palm-9-eoyl-[acyl-carrier protein] -> H2O + Trans-3-cis-9-palmitoleoyl-[acyl-carrier protein] | cytosol | - | Soil787|Soil787.peg.5489 | -
MNXR97858_c | H+ + Trans-3-cis-9-palmitoleoyl-[acyl-carrier protein] + NADPH -> NADP+ + Cis-hexadec-9-enoyl-[acyl-carrier protein] (n-C16:1) | cytosol | - | - | -
MNXR94962_c | H+ + Malonyl-[acyl-carrier protein] + Cis-hexadec-9-enoyl-[acyl-carrier protein] (n-C16:1) -> CO2 + 3-oxo-cis-vacc-11-enoyl-[acyl-carrier protein] + Acyl carrier protein | cytosol | - | Soil787|Soil787.peg.1106 or Soil787|Soil787.peg.1348 or Soil787|Soil787.peg.1352 | -
MNXR94949_c | H+ + NADPH + 3-oxo-cis-vacc-11-enoyl-[acyl-carrier protein] -> NADP+ + (R)-3-hydroxy-cis-vacc-11-enoyl-[acyl-carrier protein] | cytosol | - | Soil787|Soil787.peg.1229 or Soil787|Soil787.peg.1920 or Soil787|Soil787.peg.212 or Soil787|Soil787.peg.2586 or Soil787|Soil787.peg.2594 or Soil787|Soil787.peg.2784 | -
MNXR94884_c | (R)-3-hydroxy-cis-vacc-11-enoyl-[acyl-carrier protein] -> H2O + Trans-3-cis-11-vacceoyl-[acyl-carrier protein] | cytosol | - | Soil787|Soil787.peg.5489 | -
MNXR97861_c | H+ + NADH + Trans-3-cis-11-vacceoyl-[acyl-carrier protein] -> NAD+ + Cis-octadec-11-enoyl-[acyl-carrier protein] (n-C18:1) | cytosol | - | - | -
MNXR95401_c | H+ + Cis-octadec-11-enoyl-[acyl-carrier protein] (n-C18:1) + Phosphate -> Octadecanoyl-phosphate (n-C18:1) + Acyl carrier protein | cytosol | - | Soil787|Soil787.peg.1349 or Soil787|Soil787.peg.1353 | -
MNXR95875_c | Octadecanoyl-phosphate (n-C18:1) + Glycerol 3-phosphate -> H+ + Phosphate + 1-octadec-11-enoyl-sn-glycerol 3-phosphate | cytosol | - | Soil787|Soil787.peg.3173 or Soil787|Soil787.peg.3305 | -
MNXR95567_c | Cis-octadec-11-enoyl-[acyl-carrier protein] (n-C18:1) + 1-octadec-11-enoyl-sn-glycerol 3-phosphate -> 1,2-dioctadec-11-enoyl-sn-glycerol 3-phosphate + Acyl carrier protein | cytosol | - | Soil787|Soil787.peg.3166 | -
MNXR97161_c | H+ + CTP + 1,2-dioctadec-11-enoyl-sn-glycerol 3-phosphate -> Diphosphate + CDP-1,2-dioctadec-11-enoylglycerol | cytosol | - | Soil787|Soil787.peg.1249 | -
MNXR102596_c | CDP-1,2-dioctadec-11-enoylglycerol + Glycerol 3-phosphate -> H+ + CMP + Phosphatidylglycerophosphate (dioctadec-11-enoyl, n-C18:1) | cytosol | - | Soil787|Soil787.peg.1222 or Soil787|Soil787.peg.5488 | -
MNXR102356_c | H2O + 1,2-dioctadec-11-enoyl-sn-glycerol 3-phosphate -> 1,2-Diacyl-sn-glycerol (dioctadec-11-enoyl, n-C18:1) + Phosphate | cytosol | - | - | -
MNXR97100_c | ATP + 1,2-Diacyl-sn-glycerol (dioctadec-11-enoyl, n-C18:1) -> H+ + ADP + 1,2-dioctadec-11-enoyl-sn-glycerol 3-phosphate | cytosol | - | Soil787|Soil787.peg.5978 | -
MNXR95143_c | ATP + Acyl carrier protein + Hexadecenoate (n-C16:1) -> Diphosphate + AMP + Cis-hexadec-9-enoyl-[acyl-carrier protein] (n-C16:1) | cytosol | - | Soil787|Soil787.peg.2163 or (Soil787|Soil787.peg.1349 and Soil787|Soil787.peg.2163) | -
MNXR95399_c | H+ + Cis-hexadec-9-enoyl-[acyl-carrier protein] (n-C16:1) + Phosphate -> Hexadecanoyl-phosphate (n-C16:1) + Acyl carrier protein | cytosol | - | Soil787|Soil787.peg.1349 or Soil787|Soil787.peg.1353 | -
MNXR95873_c | Hexadecanoyl-phosphate (n-C16:1) + Glycerol 3-phosphate -> H+ + Phosphate + 1-hexadec-9-enoyl-sn-glycerol 3-phosphate | cytosol | - | Soil787|Soil787.peg.3173 or Soil787|Soil787.peg.3305 | -
MNXR95564_c | Cis-hexadec-9-enoyl-[acyl-carrier protein] (n-C16:1) + 1-hexadec-9-enoyl-sn-glycerol 3-phosphate -> 1,2-dihexadec-9-enoyl-sn-glycerol 3-phosphate + Acyl carrier protein | cytosol | - | Soil787|Soil787.peg.3166 | -
MNXR97159_c | H+ + CTP + 1,2-dihexadec-9-enoyl-sn-glycerol 3-phosphate -> Diphosphate + CDP-1,2-dihexadec-9-enoylglycerol | cytosol | - | Soil787|Soil787.peg.1249 | -
MNXR102594_c | CDP-1,2-dihexadec-9-enoylglycerol + Glycerol 3-phosphate -> H+ + CMP + Phosphatidylglycerophosphate (dihexadec-9-enoyl, n-C16:1) | cytosol | - | Soil787|Soil787.peg.1222 or Soil787|Soil787.peg.5488 | -
MNXR102353_c | H2O + 1,2-dihexadec-9-enoyl-sn-glycerol 3-phosphate -> 1,2-Diacyl-sn-glycerol (dihexadec-9-enoyl, n-C16:1) + Phosphate | cytosol | - | - | -
MNXR97097_c | ATP + 1,2-Diacyl-sn-glycerol (dihexadec-9-enoyl, n-C16:1) -> H+ + ADP + 1,2-dihexadec-9-enoyl-sn-glycerol 3-phosphate | cytosol | - | Soil787|Soil787.peg.5978 | -
MNXR95144_c | ATP + Octadecenoate (n-C18:1) + Acyl carrier protein -> Diphosphate + AMP + Cis-octadec-11-enoyl-[acyl-carrier protein] (n-C18:1) | cytosol | - | Soil787|Soil787.peg.2163 or (Soil787|Soil787.peg.1349 and Soil787|Soil787.peg.2163) | -
MNXR99862_c | Glycerol 3-phosphate + Cis-octadec-11-enoyl-[acyl-carrier protein] (n-C18:1) -> 1-octadec-11-enoyl-sn-glycerol 3-phosphate + Acyl carrier protein | cytosol | - | Soil787|Soil787.peg.1349 or Soil787|Soil787.peg.1353 or Soil787|Soil787.peg.3173 | -
MNXR135846_c | H2O + 1-octadec-11-enoyl-sn-glycerol 3-phosphate <-> 2 H+ + octadecenoate + Glycerol 3-phosphate | cytosol | - | Soil787|Soil787.peg.2467 | -
MNXR135865_c | H2O + 2-octadec-11-enoyl-sn-glycerol 3-phosphate <-> 2 H+ + octadecenoate + Glycerol 3-phosphate | cytosol | - | Soil787|Soil787.peg.2467 | -
MNXR95869_c | Dodecanoly-phosphate (n-C12:0) + Glycerol 3-phosphate -> H+ + 1-dodecanoyl-sn-glycerol 3-phosphate + Phosphate | cytosol | - | Soil787|Soil787.peg.3173 or Soil787|Soil787.peg.3305 | -
MNXR95558_c | 1-dodecanoyl-sn-glycerol 3-phosphate + Dodecanoyl-ACP (n-C12:0ACP) -> 1,2-didodecanoyl-sn-glycerol 3-phosphate + Acyl carrier protein | cytosol | - | - | -
MNXR97154_c | H+ + CTP + 1,2-didodecanoyl-sn-glycerol 3-phosphate -> Diphosphate + CDP-1,2-didodecanoylglycerol | cytosol | - | Soil787|Soil787.peg.1249 | -
MNXR102589_c | CDP-1,2-didodecanoylglycerol + Glycerol 3-phosphate -> H+ + CMP + Phosphatidylglycerophosphate (didodecanoyl, n-C12:0) | cytosol | - | Soil787|Soil787.peg.1222 or Soil787|Soil787.peg.5488 | -
MNXR102347_c | H2O + 1,2-didodecanoyl-sn-glycerol 3-phosphate -> 1,2-Diacyl-sn-glycerol (didodecanoyl, n-C12:0) + Phosphate | cytosol | - | - | -
MNXR97091_c | ATP + 1,2-Diacyl-sn-glycerol (didodecanoyl, n-C12:0) -> H+ + ADP + 1,2-didodecanoyl-sn-glycerol 3-phosphate | cytosol | - | Soil787|Soil787.peg.5978 | -
MNXR95148_c | ATP + Octanoate (n-C8:0) + Acyl carrier protein -> Diphosphate + AMP + Octanoyl-ACP (n-C8:0ACP) | cytosol | - | Soil787|Soil787.peg.2163 or (Soil787|Soil787.peg.1349 and Soil787|Soil787.peg.2163) | -
MNXR94954_c | H+ + Malonyl-[acyl-carrier protein] + Octanoyl-ACP (n-C8:0ACP) -> CO2 + 3-Oxodecanoyl-[acyl-carrier protein] + Acyl carrier protein | cytosol | - | Soil787|Soil787.peg.1106 or Soil787|Soil787.peg.1348 or Soil787|Soil787.peg.1352 | -
MNXR94941_c | H+ + 3-Oxodecanoyl-[acyl-carrier protein] + NADPH -> NADP+ + (R)-3-Hydroxydecanoyl-[acyl-carrier protein] | cytosol | - | Soil787|Soil787.peg.461 | -
MNXR94876_c | (R)-3-Hydroxydecanoyl-[acyl-carrier protein] -> H2O + Trans-Dec-2-enoyl-[acyl-carrier protein] | cytosol | - | Soil787|Soil787.peg.5489 | -
MNXR104659_c | Trans-Dec-2-enoyl-[acyl-carrier protein] <-> Cis-dec-3-enoyl-[acyl-carrier protein] (n-C10:1) | cytosol | - | - | -
MNXR94956_c | H+ + Malonyl-[acyl-carrier protein] + Cis-dec-3-enoyl-[acyl-carrier protein] (n-C10:1) -> CO2 + 3-oxo-cis-dodec-5-enoyl-[acyl-carrier protein] + Acyl carrier protein | cytosol | - | Soil787|Soil787.peg.1348 or Soil787|Soil787.peg.1352 | -
MNXR94943_c | H+ + NADPH + 3-oxo-cis-dodec-5-enoyl-[acyl-carrier protein] -> NADP+ + (R)-3-hydroxy-cis-dodec-5-enoyl-[acyl-carrier protein] | cytosol | - | Soil787|Soil787.peg.1229 or Soil787|Soil787.peg.1920 or Soil787|Soil787.peg.212 or Soil787|Soil787.peg.2586 or Soil787|Soil787.peg.2594 or Soil787|Soil787.peg.2784 | -
MNXR94878_c | (R)-3-hydroxy-cis-dodec-5-enoyl-[acyl-carrier protein] -> H2O + Trans-3-cis-5-dodecenoyl-[acyl-carrier protein] | cytosol | - | Soil787|Soil787.peg.5489 | -
MNXR97849_c | H+ + NADH + Trans-3-cis-5-dodecenoyl-[acyl-carrier protein] -> Cis-dodec-5-enoyl-[acyl-carrier protein] (n-C12:1) + NAD+ | cytosol | - | - | -
MNXR94958_c | H+ + Cis-dodec-5-enoyl-[acyl-carrier protein] (n-C12:1) + Malonyl-[acyl-carrier protein] -> CO2 + 3-oxo-cis-myristol-7-eoyl-[acyl-carrier protein] + Acyl carrier protein | cytosol | - | Soil787|Soil787.peg.1348 or Soil787|Soil787.peg.1352 | -
MNXR94945_c | H+ + NADPH + 3-oxo-cis-myristol-7-eoyl-[acyl-carrier protein] -> NADP+ + (R)-3-hydroxy-cis-myristol-7-eoyl-[acyl-carrier protein] | cytosol | - | Soil787|Soil787.peg.1229 or Soil787|Soil787.peg.1920 or Soil787|Soil787.peg.212 or Soil787|Soil787.peg.2586 or Soil787|Soil787.peg.2594 or Soil787|Soil787.peg.2784 | -
MNXR94880_c | (R)-3-hydroxy-cis-myristol-7-eoyl-[acyl-carrier protein] -> H2O + Trans-3-cis-7-myristoleoyl-[acyl-carrier protein] | cytosol | - | Soil787|Soil787.peg.5489 | -
MNXR97853_c | H+ + NADH + Trans-3-cis-7-myristoleoyl-[acyl-carrier protein] -> Cis-tetradec-7-enoyl-[acyl-carrier protein] (n-C14:1) + NAD+ | cytosol | - | - | -
MNXR95397_c | H+ + Cis-tetradec-7-enoyl-[acyl-carrier protein] (n-C14:1) + Phosphate -> Tetradecanoyl-phosphate (n-C14:1) + Acyl carrier protein | cytosol | - | Soil787|Soil787.peg.1349 or Soil787|Soil787.peg.1353 | -
MNXR95871_c | Tetradecanoyl-phosphate (n-C14:1) + Glycerol 3-phosphate -> H+ + Phosphate + 1-tetradec-7-enoyl-sn-glycerol 3-phosphate | cytosol | - | Soil787|Soil787.peg.3173 or Soil787|Soil787.peg.3305 | -
MNXR95560_c | Cis-tetradec-7-enoyl-[acyl-carrier protein] (n-C14:1) + 1-tetradec-7-enoyl-sn-glycerol 3-phosphate -> 1,2-ditetradec-7-enoyl-sn-glycerol 3-phosphate + Acyl carrier protein | cytosol | - | - | -
MNXR97156_c | H+ + CTP + 1,2-ditetradec-7-enoyl-sn-glycerol 3-phosphate -> Diphosphate + CDP-1,2-ditetradec-7-enoylglycerol | cytosol | - | - | -
MNXR102591_c | CDP-1,2-ditetradec-7-enoylglycerol + Glycerol 3-phosphate -> H+ + CMP + Phosphatidylglycerophosphate (ditetradec-7-enoyl, n-C14:1) | cytosol | - | Soil787|Soil787.peg.5488 | -
MNXR95376_c | Acetyl-CoA + Acyl carrier protein <-> CoA + Acetyl-ACP | cytosol | - | Soil787|Soil787.peg.1348 or Soil787|Soil787.peg.1349 or Soil787|Soil787.peg.1352 or Soil787|Soil787.peg.4638 or (Soil787|Soil787.peg.1349 and Soil787|Soil787.peg.4638) | -
MNXR100912_c | H+ + Acetyl-ACP + Malonyl-[acyl-carrier protein] -> Acetoacetyl-ACP + CO2 + Acyl carrier protein | cytosol | - | Soil787|Soil787.peg.1106 or Soil787|Soil787.peg.1348 or Soil787|Soil787.peg.1352 or (Soil787|Soil787.peg.1348 and Soil787|Soil787.peg.1352) | -
MNXR94950_c | H+ + Acetoacetyl-ACP + NADPH <-> NADP+ + (3R)-3-Hydroxyacyl-[acyl-carrier protein] | cytosol | - | Soil787|Soil787.peg.1229 or Soil787|Soil787.peg.1920 or Soil787|Soil787.peg.212 or Soil787|Soil787.peg.2586 or Soil787|Soil787.peg.2594 or Soil787|Soil787.peg.2784 | -
MNXR94885_c | (3R)-3-Hydroxyacyl-[acyl-carrier protein] -> H2O + But-2-enoyl-[acyl-carrier protein] | cytosol | - | Soil787|Soil787.peg.5489 | -
MNXR97863_c | H+ + NADH + But-2-enoyl-[acyl-carrier protein] -> NAD+ + Butyryl-ACP (n-C4:0ACP) | cytosol | - | - | -
MNXR94963_c | H+ + Malonyl-[acyl-carrier protein] + Butyryl-ACP (n-C4:0ACP) -> CO2 + 3-Oxohexanoyl-[acyl-carrier protein] + Acyl carrier protein | cytosol | - | Soil787|Soil787.peg.1106 or Soil787|Soil787.peg.1348 or Soil787|Soil787.peg.1352 | -
MNXR94952_c | H+ + 3-Oxohexanoyl-[acyl-carrier protein] + NADPH <-> (R)-3-Hydroxyhexanoyl-[acyl-carrier protein] + NADP+ | cytosol | - | Soil787|Soil787.peg.1229 or Soil787|Soil787.peg.1920 or Soil787|Soil787.peg.212 or Soil787|Soil787.peg.2586 or Soil787|Soil787.peg.2594 or Soil787|Soil787.peg.2784 | -
MNXR94887_c | (R)-3-Hydroxyhexanoyl-[acyl-carrier protein] -> H2O + Trans-Hex-2-enoyl-[acyl-carrier protein] | cytosol | - | Soil787|Soil787.peg.5489 | -
MNXR97865_c | H+ + NADH + Trans-Hex-2-enoyl-[acyl-carrier protein] -> NAD+ + Hexanoyl-ACP (n-C6:0ACP) | cytosol | - | - | -
MNXR94964_c | H+ + Malonyl-[acyl-carrier protein] + Hexanoyl-ACP (n-C6:0ACP) -> CO2 + 3-Oxooctanoyl-[acyl-carrier protein] + Acyl carrier protein | cytosol | - | Soil787|Soil787.peg.1106 or Soil787|Soil787.peg.1348 or Soil787|Soil787.peg.1352 | -
MNXR94953_c | H+ + 3-Oxooctanoyl-[acyl-carrier protein] + NADPH -> (R)-3-Hydroxyoctanoyl-[acyl-carrier protein] + NADP+ | cytosol | - | Soil787|Soil787.peg.461 | -
MNXR94888_c | (R)-3-Hydroxyoctanoyl-[acyl-carrier protein] -> H2O + Trans-Oct-2-enoyl-[acyl-carrier protein] | cytosol | - | Soil787|Soil787.peg.5489 | -
MNXR97868_c | H+ + Trans-Oct-2-enoyl-[acyl-carrier protein] + NADPH -> NADP+ + Octanoyl-ACP (n-C8:0ACP) | cytosol | - | - | -
MNXR99125_c | H2O + Octanoyl-ACP (n-C8:0ACP) -> H+ + Octanoate (n-C8:0) + Acyl carrier protein | cytosol | - | - | -
MNXR121825_c | 3 Acetoacetyl-ACP + ATP + Octanoate (n-C8:0) -> Diphosphate + AMP + 2 Octanoyl ACP | cytosol | - | Soil787|Soil787.peg.2163 | -
MNXR109251_c | Malonyl-[acyl-carrier protein] + Octanoyl ACP -> CO2 + 3-Oxodecanoyl-[acyl-carrier protein] + Acyl carrier protein | cytosol | - | Soil787|Soil787.peg.1352 or Soil787|Soil787.peg.2382 or (Soil787|Soil787.peg.4638 and Soil787|Soil787.peg.1106) or Soil787|Soil787.peg.1348 | -
MNXR138014_c | H2O + Acyl carrier protein -> H+ + Apoprotein + Pantetheine 4'-phosphate | cytosol | - | Soil787|Soil787.peg.5728 | -
MNXR95403_c | CoA + Apoprotein -> H+ + Adenosine 3',5'-bisphosphate + Acyl carrier protein | cytosol | - | Soil787|Soil787.peg.6017 | -
MNXR96321_c | H2O + Adenosine 3',5'-bisphosphate -> AMP + Phosphate | cytosol | - | - | -
MNXR123649_c | CoA + Myristoyl ACP <-> Tetradecanoyl-CoA (n-C14:0CoA) + Acyl carrier protein | cytosol | - | Soil787|Soil787.peg.1351 or Soil787|Soil787.peg.3862 | -
MNXR95300_c | Tetradecanoyl-CoA (n-C14:0CoA) + FAD <-> FADH2 + Trans-Tetradec-2-enoyl-CoA | cytosol | - | - | -
MNXR96940_c | Tetradecenoyl-CoA (n-C14:1CoA) <-> Trans-Tetradec-2-enoyl-CoA | cytosol | - | Soil787|Soil787.peg.5032 | -
MNXR95315_c | H+ + NADH + Trans-Tetradec-2-enoyl-CoA -> Tetradecanoyl-CoA (n-C14:0CoA) + NAD+ | cytosol | - | Soil787|Soil787.peg.4787 | -
MNXR99129_c | H2O + Tetradecanoyl-CoA (n-C14:0CoA) -> H+ + CoA + Tetradecanoate (n-C14:0) | cytosol | - | Soil787|Soil787.peg.2445 | -
MNXR94758_c | Tetradecanoate (n-C14:0) + ATP + 2-Acyl-sn-glycero-3-phosphoethanolamine (n-C14:0) -> Diphosphate + AMP + Phosphatidylethanolamine (ditetradecanoyl, n-C14:0) | cytosol | - | Soil787|Soil787.peg.2163 | -
MNXR94772_c | Tetradecanoate (n-C14:0) + ATP + 2-Acyl-sn-glycero-3-phosphoglycerol (n-C14:0) -> Diphosphate + AMP + Phosphatidylglycerol (ditetradecanoyl, n-C14:0) | cytosol | - | Soil787|Soil787.peg.2163 | -
MNXR99145_c | CoA + Tetradecanoate (n-C14:0) + ATP -> Diphosphate + AMP + Tetradecanoyl-CoA (n-C14:0CoA) | cytosol | - | Soil787|Soil787.peg.2476 | -
MNXR126823_c | Tetradecanoyl-CoA (n-C14:0CoA) + Glycerol 3-phosphate -> CoA + 1-tetradecanoyl-sn-glycerol 3-phosphate | cytosol | - | (Soil787|Soil787.peg.1353 and Soil787|Soil787.peg.3173) or Soil787|Soil787.peg.3305 | -
MNXR95559_c | 1-tetradecanoyl-sn-glycerol 3-phosphate + Myristoyl-ACP (n-C14:0ACP) -> 1,2-ditetradecanoyl-sn-glycerol 3-phosphate + Acyl carrier protein | cytosol | - | - | -
MNXR97155_c | H+ + 1,2-ditetradecanoyl-sn-glycerol 3-phosphate + CTP -> Diphosphate + CDP-1,2-ditetradecanoylglycerol | cytosol | - | Soil787|Soil787.peg.1249 | -
MNXR102590_c | CDP-1,2-ditetradecanoylglycerol + Glycerol 3-phosphate -> H+ + CMP + Phosphatidylglycerophosphate (ditetradecanoyl, n-C14:0) | cytosol | - | Soil787|Soil787.peg.1222 or Soil787|Soil787.peg.5488 | -